# Cardiolipin Biosynthesis CL(a-13:0/18:2(9Z,11Z)/i-19:0/i-14:0) (SMP0043563, PW044467)

Organism: Homo sapiens
Category: Disease

## Description
Cardiolipin (CL) is an important component of the inner mitochondrial membrane where it constitutes about 20% of the total lipid composition. It is essential for the optimal function of numerous enzymes that are involved in mitochondrial energy metabolism. (Wikipedia) Cardiolipin biosynthesis occurs mainly in the mitochondria, but there also exists an alternative synthesis route for CDP-diacylglycerol that takes place in the endoplasmic reticulum. This second route may supplement this pathway. All membrane-localized enzymes are coloured dark green in the image. First, dihydroxyacetone phosphate (or glycerone phosphate) from glycolysis is used by the cytosolic enzyme glycerol-3-phosphate dehydrogenase [NAD(+)] to synthesize sn-glycerol 3-phosphate. Second, the mitochondrial outer membrane enzyme glycerol-3-phosphate acyltransferase esterifies an acyl-group to the sn-1 position of sn-glycerol 3-phosphate to form 1-acyl-sn-glycerol 3-phosphate (lysophosphatidic acid or LPA). Third, the enzyme 1-acyl-sn-glycerol-3-phosphate acyltransferase converts LPA into phosphatidic acid (PA or 1,2-diacyl-sn-glycerol 3-phosphate) by esterifying an acyl-group to the sn-2 position of the glycerol backbone. PA is then transferred to the inner mitochondrial membrane to continue cardiolipin synthesis. Fourth, magnesium-dependent phosphatidate cytidylyltransferase catalyzes the conversion of PA into CDP-diacylglycerol. Fifth, CDP-diacylglycerol--glycerol-3-phosphate 3-phosphatidyltransferase synthesizes phosphatidylglycerophosphate (PGP). Sixth, phosphatidylglycerophosphatase and protein-tyrosine phosphatase dephosphorylates PGP to form phosphatidylglycerol (PG). Last, cardiolipin synthase catalyzes the synthesis of cardiolipin by transferring a phosphatidyl group from a second CDP-diacylglycerol to PG. It requires a divalent metal cation cofactor. Newly synthesized cardiolipins undergo remodeling, a process carried out by the enzyme tafazzin. A mutated tafazzin gene disrupts this post-synthetic remodeling and causes Barth syndrome (BTHS), an X-linked human disease (PMID: 16973164). BTHS patients seem to lack acyl specificity and consequently, many potential cardiolipin species can exist (PMID: 16226238).

## Reactions and transport
1. NADH + Dihydroxyacetone phosphate + Hydrogen Ion => NAD + Glycerol 3-phosphate; enzyme: Glycerol-3-phosphate dehydrogenase [NAD(+)], cytoplasmic (GPD1)
2. Anteisotridecanoyl-CoA + Glycerol 3-phosphate => Coenzyme A + LPA(a-13:0/0:0); enzyme: Glycerol-3-phosphate acyltransferase 1, mitochondrial (GPAM)
3. LPA(a-13:0/0:0) + (9Z,11Z)-Octadecadienoyl-CoA => Coenzyme A + PA(a-13:0/18:2(9Z,11Z)); enzyme: 1-acyl-sn-glycerol-3-phosphate acyltransferase epsilon (AGPAT5)
4. Cytidine triphosphate + PA(a-13:0/18:2(9Z,11Z)) => CDP-DG(a-13:0/18:2(9Z,11Z)) + Pyrophosphate; enzyme: Phosphatidate cytidylyltransferase 2 (CDS2); EC 2.7.7.41
5. CDP-DG(a-13:0/18:2(9Z,11Z)) + Glycerol 3-phosphate => Cytidine monophosphate + PGP(a-13:0/18:2(9Z,11Z)); enzyme: CDP-diacylglycerol--glycerol-3-phosphate 3-phosphatidyltransferase, mitochondrial (PGS1); EC 2.7.8.5
6. Water + PGP(a-13:0/18:2(9Z,11Z)) => PG(a-13:0/18:2(9Z,11Z)) + Phosphate; enzyme: Phosphatidylglycerophosphatase and protein-tyrosine phosphatase 1 (PTPMT1)
7. PG(a-13:0/18:2(9Z,11Z)) + CDP-DG(i-19:0/i-14:0) => Cytidine monophosphate + CL(a-13:0/18:2(9Z,11Z)/i-19:0/i-14:0); enzyme: Cardiolipin synthase (CRLS1)

## Linked pathways
Glycolysis via Dihydroxyacetone phosphate

## Proteins
Phosphatidate cytidylyltransferase 2 (CDS2, O95674); Cardiolipin synthase (CRLS1, Q9UJA2); CDP-diacylglycerol--glycerol-3-phosphate 3-phosphatidyltransferase, mitochondrial (PGS1, Q32NB8); Glycerol-3-phosphate acyltransferase 1, mitochondrial (GPAM, Q9HCL2); Glycerol-3-phosphate dehydrogenase [NAD(+)], cytoplasmic (GPD1, P21695); Phosphatidylglycerophosphatase and protein-tyrosine phosphatase 1 (PTPMT1, Q8WUK0); 1-acyl-sn-glycerol-3-phosphate acyltransferase epsilon (AGPAT5, Q9NUQ2)

## Metabolites
(9Z,11Z)-Octadecadienoyl-CoA; Anteisotridecanoyl-CoA; CDP-DG(a-13:0/18:2(9Z,11Z)); CDP-DG(i-19:0/i-14:0); CL(a-13:0/18:2(9Z,11Z)/i-19:0/i-14:0); Coenzyme A; Cytidine monophosphate; Cytidine triphosphate; Dihydroxyacetone phosphate; Glycerol 3-phosphate; Hydrogen Ion; LPA(a-13:0/0:0); NAD; NADH; PA(a-13:0/18:2(9Z,11Z)); PG(a-13:0/18:2(9Z,11Z)); PGP(a-13:0/18:2(9Z,11Z)); Phosphate; Pyrophosphate; Water

## References
PMID 16678169, PMID 21173190, PMID 22409430, PMID 18238778, PMID 16460752, PMID 24549054, PMID 7772607, PMID 14702039, PMID 17974005